Novobiocin biosynthesis - Bacillus thuringiensis YWC2-8
KEGG pathway bthy00401
Organism: Bacillus thuringiensis YWC2-8 (Prokaryotes > Bacteria > Bacilli > Bacillus)
The steps and any description are KEGG's general ones. This genome's genes are matched to them by orthology.
Only part of this genome's gene assignments is listed here.
Class: Metabolism > Biosynthesis of other secondary metabolites

[Reactions]
  L-Tyrosine <=> 3-(4-Hydroxyphenyl)pyruvate. L-Tyrosine + 2-Oxoglutarate <=> 3-(4-Hydroxyphenyl)pyruvate + L-Glutamate (R00734, EC 2.6.1.1, 2.6.1.9). Catalysed by aspartate aminotransferase: AQ980_22060; histidinol-phosphate aminotransferase: AQ980_15995, AQ980_22210.
  Prephenate => 3-(4-Hydroxyphenyl)pyruvate. Prephenate + NAD+ <=> 3-(4-Hydroxyphenyl)pyruvate + CO2 + NADH + H+ (R01728, EC 1.3.1.12). Catalysed by prephenate dehydrogenase: AQ980_15990.
